A KEGG organism pathway
Organism: Bacillus thuringiensis YWC2-8 (Prokaryotes > Bacteria > Bacilli > Bacillus)
The steps and any description are KEGG's general ones. This genome's genes are matched to them by orthology.
Only part of this genome's gene assignments is listed here.

Reactions:
* Nitrate <=> Nitrite. Nitrite + Acceptor + H2O <=> Nitrate + Reduced acceptor (R00798, EC 1.7.99.-). Catalysed by nitrate reductase / nitrite oxidoreductase, alpha subunit: narZ (AQ980_19165); nitrate reductase / nitrite oxidoreductase, beta subunit: narH (AQ980_19160).
* Nitrate => Nitrite. Nitrate + Hydroquinone <=> Nitrite + Quinone + H2O (R09497, EC 1.7.5.1). Catalysed by nitrate reductase / nitrite oxidoreductase, alpha subunit: narZ; nitrate reductase / nitrite oxidoreductase, beta subunit: narH.
* L-Glutamate <=> Ammonia. L-Glutamate + NAD+ + H2O <=> 2-Oxoglutarate + Ammonia + NADH + H+ (R00243, EC 1.4.1.2). Catalysed by glutamate dehydrogenase: AQ980_22355.
* CO2 => HCO3-. HCO3- + H+ <=> CO2 + H2O (R10092, EC 4.2.1.1). Catalysed by carbonic anhydrase: AQ980_05845.
* Formamide => Ammonia + Formate. Formamide + H2O <=> Formate + Ammonia (R00524, EC 3.5.1.49). Catalysed by formamidase: amiF (AQ980_10225).

The pathway described above: Nitrogen metabolism - Bacillus thuringiensis YWC2-8
KEGG pathway bthy00910
Class: Metabolism > Energy metabolism

The biological process of the nitrogen cycle is a complex interplay among different microorganisms catalyzing different reactions, where nitrogen is found in various oxidation states ranging from +5 in nitrate to -3 in ammonia. The core nitrogen cycle involves four reduction pathways and two oxidation pathways. Nitrogen fixation is the process of reducing atmospheric molecular nitrogen to ammonia, a biologically useful reduced form incorporated into amino acids and other vital compounds. The ability of fixing atmospheric nitrogen by the nitrogenase enzyme complex is present in restricted prokaryotes (diazotrophs). The other reduction pathways are assimilatory nitrate reduction and dissimilatory nitrate reduction both for conversion to ammonia, and denitrification. Denitrification is a respiration in which nitrate or nitrite is reduced as a terminal electron acceptor under low oxygen or anoxic conditions, producing gaseous nitrogen compounds (N2, NO and N2O) to the atmosphere. The two oxidation pathways are nitrification and anaerobic ammonium oxidation (anammox). Nitrification is the oxidation of ammonia (NH3) with oxygen into nitrite followed by the oxidation of nitrite into nitrate. The first step is performed by ammonia-oxidizing microorganisms (e.g., Nitrosomonas and Nitrosococcus) and the second step by nitrite-oxidizing microorganisms (e.g., Nitrobacter). Anammox is a biochemical process of oxidizing ammonium (NH4+) into dinitrogen gas (N2) using nitrite as an electron acceptor. It occurs in the anammoxosome, a membrane bound compartment inside the cytoplasm, of anammox bacteria (e.g., Planctomycetes).
